Arachidonic acid metabolism in Homo sapiens
Subsystem of Recon2.v04 (opencobra/cobratoolbox), a genome-scale metabolic model of Homo sapiens. It holds 73 reactions and 47 genes.

- H2O + 5(S),6(S)-epoxy-15(R)-hydroxyeicosatetraenoate ⇌ 15-epi-lipoxin A4 in the cytosol. RE1952 (EC 3.3.2.9), encoded by EPHX2. PMID 11323741, 9870464.
- H2O + 5(S),6(S)-epoxy-15(R)-hydroxyeicosatetraenoate ⇌ 15-epi-lipoxin A4 in the peroxisome. RE1952 (EC 3.3.2.9), encoded by EPHX2. PMID 11323741, 9870464.
- H+ + NADPH + 15-oxo-lipoxin A4 ⇌ NADP+ + 13,14-dihydro-15-oxo-lipoxin A4 in the cytosol. RE1954, no gene assigned. PMID 10837478.
- H2O + 5(S),6(S)-epoxy-15(R)-hydroxyeicosatetraenoate ⇌ 15-epi-lipoxin B4 in the cytosol. RE1956 (EC 3.3.2.9), encoded by EPHX2. PMID 11323741, 9870464.
- H2O + 5(S),6(S)-epoxy-15(R)-hydroxyeicosatetraenoate ⇌ 15-epi-lipoxin B4 in the peroxisome. RE1956 (EC 3.3.2.9), encoded by EPHX2. PMID 11323741, 9870464.
- O2 + 15(R)-Hydroxy-(5Z,8Z,11Z,13E)-eicosatetraenoate → H2O + 5(S),6(S)-epoxy-15(R)-hydroxyeicosatetraenoate in the nucleus. RE2048 (EC 1.13.11.34), encoded by ALOX5. PMID 11323741, 9870464.
- O2 + 15(R)-Hydroxy-(5Z,8Z,11Z,13E)-eicosatetraenoate → H2O + 5(S),6(S)-epoxy-15(R)-hydroxyeicosatetraenoate in the endoplasmic reticulum. RE2048 (EC 1.13.11.34), no gene assigned. PMID 11323741, 9870464.
- H2O + 5(S),6(S)-epoxy-15(R)-hydroxyeicosatetraenoate ⇌ 15-epi-lipoxin A4 in the endoplasmic reticulum. RE1952 (EC 3.3.2.9), encoded by EPHX1. PMID 11323741, 9870464.
- H2O + 5(S),6(S)-epoxy-15(R)-hydroxyeicosatetraenoate ⇌ 15-epi-lipoxin B4 in the endoplasmic reticulum. RE1956 (EC 3.3.2.9), encoded by EPHX1. PMID 11323741, 9870464.
- H2O + 2-Arachidonoylglycerol ⇌ H+ + arachidonate + Glycerol in the cytosol. RE2563, no gene assigned. PMID 11585048, 12023533.
- O2 + arachidonate + FADH2 → H2O + FAD + 5,6-EET in the cytosol. RE3286 (EC 1.14.14.1), no gene assigned. PMID 8651708.
- O2 + arachidonate + FADH2 → H2O + FAD + 11,12-EET in the cytosol. RE3287 (EC 1.14.14.1), no gene assigned. PMID 8651708.
- O2 + arachidonate + FADH2 → H2O + FAD + 8,9-EET in the cytosol. RE3288 (EC 1.14.14.1), no gene assigned. PMID 8651708.
- O2 + arachidonate + FADH2 → H2O + FAD + 14,15-EET in the cytosol. RE3289 (EC 1.14.14.1), no gene assigned. PMID 8651708.
- O2 + 15(S)-HPETE(1-) → Hydrogen peroxide + 5(S),6(S)-epoxy-15(S)-hydroxy-7E,9E,11Z,13E-eicosatetraenoic acid anion in the cytosol. RE3033 (EC 1.13.11.34), no gene assigned. PMID 11323741, 9870464.
- H2O + 5(S),6(S)-epoxy-15(S)-hydroxy-7E,9E,11Z,13E-eicosatetraenoic acid anion ⇌ Lipoxin B4 in the cytosol. RE3038 (EC 3.3.2.9), encoded by EPHX2. PMID 11323741, 9870464.
- H2O + 5(S),6(S)-epoxy-15(S)-hydroxy-7E,9E,11Z,13E-eicosatetraenoic acid anion ⇌ Lipoxin A4 in the cytosol. RE3040 (EC 3.3.2.9), encoded by EPHX2. PMID 11323741, 9870464.
- O2 + 15(S)-HPETE(1-) → Hydrogen peroxide + 5(S),6(S)-epoxy-15(S)-hydroxy-7E,9E,11Z,13E-eicosatetraenoic acid anion in the nucleus. RE3033 (EC 1.13.11.34), encoded by ALOX5. PMID 11323741, 9870464.
- H2O + 5(S),6(S)-epoxy-15(S)-hydroxy-7E,9E,11Z,13E-eicosatetraenoic acid anion ⇌ Lipoxin B4 in the nucleus. RE3038 (EC 3.3.2.9), no gene assigned. PMID 11323741, 9870464.
- O2 + 15(S)-HPETE(1-) → 5(S),6(S)-epoxy-15(S)-hydroxy-7E,9E,11Z,13E-eicosatetraenoic acid anion + Hydrogen peroxide in the endoplasmic reticulum. RE3033 (EC 1.13.11.34), no gene assigned. PMID 11323741, 9870464.
- H2O + 5(S),6(S)-epoxy-15(S)-hydroxy-7E,9E,11Z,13E-eicosatetraenoic acid anion ⇌ Lipoxin B4 in the endoplasmic reticulum. RE3038 (EC 3.3.2.9), encoded by EPHX1. PMID 11323741, 9870464.
- H2O + 5(S),6(S)-epoxy-15(S)-hydroxy-7E,9E,11Z,13E-eicosatetraenoic acid anion ⇌ Lipoxin A4 in the endoplasmic reticulum. RE3040 (EC 3.3.2.9), encoded by EPHX1. PMID 11323741, 9870464.
- 15(S)-HPETE(1-) ⇌ 14,15-DiHETE in the cytosol. RE3036 (EC 1.13.11.31), encoded by ALOX12. PMID 10224163.
- O2 + 2 14,15-DiHETE → 2 Lipoxin B4 in the cytosol. RE3044 (EC 1.13.11.34), no gene assigned. PMID 11323741, 9870464.
- 15(S)-HPETE(1-) ⇌ 14,15-DiHETE in the nucleus. RE3036 (EC 1.13.11.31), no gene assigned. PMID 10224163.
- O2 + 2 14,15-DiHETE → 2 Lipoxin B4 in the nucleus. RE3044 (EC 1.13.11.34), encoded by ALOX5. PMID 11323741, 9870464.
- H2O + 5(S),6(S)-epoxy-15(S)-hydroxy-7E,9E,11Z,13E-eicosatetraenoic acid anion ⇌ Lipoxin B4 in the peroxisome. RE3038 (EC 3.3.2.9), encoded by EPHX2. PMID 11323741, 9870464.
- H2O + 5(S),6(S)-epoxy-15(S)-hydroxy-7E,9E,11Z,13E-eicosatetraenoic acid anion ⇌ Lipoxin A4 in the peroxisome. RE3040 (EC 3.3.2.9), encoded by EPHX2. PMID 11323741, 9870464.
- O2 + H+ + NADPH + leukotriene A4(1-) → H2O + NADP+ + 5(S),6(S)-epoxy-15(S)-hydroxy-7E,9E,11Z,13E-eicosatetraenoic acid anion in the cytosol. RE3041 (EC 1.13.11.34), encoded by ALOX12. PMID 10224163, 11323741, 9870464.
- H+ + O2 + NADPH + leukotriene A4(1-) → H2O + NADP+ + 5(S),6(S)-epoxy-15(S)-hydroxy-7E,9E,11Z,13E-eicosatetraenoic acid anion in the nucleus. RE3041 (EC 1.13.11.34), encoded by ALOX5. PMID 10224163, 11323741, 9870464.
- O2 + arachidonate + FADH2 → H2O + FAD + 5,6-EET in the endoplasmic reticulum. RE3286 (EC 1.14.14.1), encoded by (CYP1A1) or (CYP1A2) or (CYP2E1) or (CYP3A4) or (CYP2C8) or (CYP2D6) or (CYP2A6) or (CYP19A1) or (CYP2C9) or (CYP4B1) or (CYP2B6) or (CYP3A5) or (CYP2A7) or (CYP3A7) or (CYP2F1) or (CYP2C18) or (CYP2J2) or (CYP4F8) or (CYP1B1) or (CYP2A13) or (CYP4Z1) or (CYP4X1) or (CYP2S1) or (CYP3A43) or (CYP4F11) or (CYP4F12). PMID 8651708.
- O2 + arachidonate + FADH2 → H2O + FAD + 11,12-EET in the endoplasmic reticulum. RE3287 (EC 1.14.14.1), encoded by (CYP1A1) or (CYP1A2) or (CYP2E1) or (CYP3A4) or (CYP2C8) or (CYP2D6) or (CYP2A6) or (CYP19A1) or (CYP2C9) or (CYP4B1) or (CYP2B6) or (CYP3A5) or (CYP2A7) or (CYP3A7) or (CYP2F1) or (CYP2C18) or (CYP2J2) or (CYP4F8) or (CYP1B1) or (CYP2A13) or (CYP4Z1) or (CYP4X1) or (CYP2S1) or (CYP3A43) or (CYP4F11) or (CYP4F12). PMID 8651708.
- O2 + arachidonate + FADH2 → H2O + FAD + 8,9-EET in the endoplasmic reticulum. RE3288 (EC 1.14.14.1), encoded by (CYP1A1) or (CYP1A2) or (CYP2E1) or (CYP3A4) or (CYP2C8) or (CYP2D6) or (CYP2A6) or (CYP19A1) or (CYP2C9) or (CYP4B1) or (CYP2B6) or (CYP3A5) or (CYP2A7) or (CYP3A7) or (CYP2F1) or (CYP2C18) or (CYP2J2) or (CYP4F8) or (CYP1B1) or (CYP2A13) or (CYP4Z1) or (CYP4X1) or (CYP2S1) or (CYP3A43) or (CYP4F11) or (CYP4F12). PMID 8651708.
- O2 + arachidonate + FADH2 → H2O + FAD + 14,15-EET in the endoplasmic reticulum. RE3289 (EC 1.14.14.1), encoded by (CYP1A1) or (CYP1A2) or (CYP2E1) or (CYP3A4) or (CYP2C8) or (CYP2D6) or (CYP2A6) or (CYP19A1) or (CYP2C9) or (CYP4B1) or (CYP2B6) or (CYP3A5) or (CYP2A7) or (CYP3A7) or (CYP2F1) or (CYP2C18) or (CYP2J2) or (CYP4F8) or (CYP1B1) or (CYP2A13) or (CYP4Z1) or (CYP4X1) or (CYP2S1) or (CYP3A43) or (CYP4F11) or (CYP4F12). PMID 8651708.
- O2 + H+ + NADPH + 5(S)-HETE → H2O + NADP+ + 20-hydroxy-5S-HETE in the cytosol. RE3474 (EC 1.14.13.30), no gene assigned. PMID 1326548, 7929234.
- O2 + H+ + NADPH + 5(S)-HETE → H2O + NADP+ + 20-hydroxy-5S-HETE in the endoplasmic reticulum. RE3474 (EC 1.14.13.30), encoded by (CYP4F2) or (CYP4F3) or (CYP4F22). PMID 1326548, 7929234.
- O2 + 2 5(S)-HETE → 2 5,15-DiHETE in the cytosol. RE3475 (EC 1.13.11.34), no gene assigned. PMID 1326548, 7929234.
- O2 + 2 5(S)-HETE → 2 5,15-DiHETE in the nucleus. RE3475 (EC 1.13.11.34), encoded by ALOX5. PMID 1326548, 7929234.
- NADP+ + 5(S)-HETE ⇌ H+ + NADPH + 5-oxo-(6E,8Z,11Z,14Z)-eicosatetraenoic acid in the cytosol. RE3476 (EC 1.1.1.184), encoded by (CBR3) or (CBR1). PMID 1326548, 7929234.
- O2 + 2 5-oxo-(6E,8Z,11Z,14Z)-eicosatetraenoic acid → 2 5-oxo-12(S)-hydroxy-eicosa-6E,8Z,10E,14Z-tetraenoate in the cytosol. RE3526 (EC 1.13.11.31), encoded by ALOX12. PMID 1326548, 7929234.
- 5-oxo-12(S)-hydroxy-eicosa-6E,8Z,10E,14Z-tetraenoate ⇌ 5-oxo-6-trans-leukotriene B4 in the cytosol. RE3469, no gene assigned. PMID 1326548, 7929234.
- NADP+ + leukotriene B4(1-) ⇌ H+ + NADPH + 5-oxo-12(S)-hydroxy-eicosa-6E,8Z,10E,14Z-tetraenoate in the cytosol. RE3470 (EC 1.1.1.184), encoded by (CBR3) or (CBR1). PMID 1326548, 7929234.
- NADP+ + 5(S)-HETE ⇌ H+ + NADPH + 5-oxo-(6E,8Z,11Z,14Z)-eicosatetraenoic acid in the mitochondrion. RE3476 (EC 1.1.1.184), encoded by DHRS4. PMID 1326548, 7929234.
- O2 + 2 5-oxo-(6E,8Z,11Z,14Z)-eicosatetraenoic acid → 2 5-oxo-12(S)-hydroxy-eicosa-6E,8Z,10E,14Z-tetraenoate in the mitochondrion. RE3526 (EC 1.13.11.31), no gene assigned. PMID 1326548, 7929234.
- NADP+ + leukotriene B4(1-) ⇌ H+ + NADPH + 5-oxo-12(S)-hydroxy-eicosa-6E,8Z,10E,14Z-tetraenoate in the mitochondrion. RE3470 (EC 1.1.1.184), encoded by DHRS4. PMID 1326548, 7929234.
- NADP+ + 5(S)-HETE ⇌ H+ + NADPH + 5-oxo-(6E,8Z,11Z,14Z)-eicosatetraenoic acid in the peroxisome. RE3476 (EC 1.1.1.184), encoded by DHRS4. PMID 1326548, 7929234.
- O2 + 2 5-oxo-(6E,8Z,11Z,14Z)-eicosatetraenoic acid → 2 5-oxo-12(S)-hydroxy-eicosa-6E,8Z,10E,14Z-tetraenoate in the peroxisome. RE3526 (EC 1.13.11.31), no gene assigned. PMID 1326548, 7929234.
- NADP+ + leukotriene B4(1-) ⇌ H+ + NADPH + 5-oxo-12(S)-hydroxy-eicosa-6E,8Z,10E,14Z-tetraenoate in the peroxisome. RE3470 (EC 1.1.1.184), encoded by DHRS4. PMID 1326548, 7929234.
- O2 + 2 12-hydroxyeicosatetraenoate → 2 leukotriene B4(1-) in the cytosol. RE3513 (EC 1.13.11.34), no gene assigned. PMID 10224163, 2377602, 9837935.
- O2 + H+ + NADPH + leukotriene B4(1-) → H2O + NADP+ + 5,12,20-TriHETE in the cytosol. RE3514 (EC 1.14.13.30), no gene assigned. PMID 10224163, 2377602, 9837935.
- O2 + 2 12-hydroxyeicosatetraenoate → 2 leukotriene B4(1-) in the nucleus. RE3513 (EC 1.13.11.34), encoded by ALOX5. PMID 10224163, 2377602, 9837935.
- O2 + 2 12-hydroxyeicosatetraenoate → 2 leukotriene B4(1-) in the endoplasmic reticulum. RE3513 (EC 1.13.11.34), no gene assigned. PMID 10224163, 2377602, 9837935.
- O2 + H+ + NADPH + leukotriene B4(1-) → H2O + NADP+ + 5,12,20-TriHETE in the endoplasmic reticulum. RE3514 (EC 1.14.13.30), encoded by (CYP4F2) or (CYP4F3) or (CYP4F22). PMID 10224163, 2377602, 9837935.
- O2 + H+ + NADPH + (5Z,9E,14Z)-(8xi,11R,12S)-11,12-epoxy-8-hydroxyicosa-5,9,14-trienoate → H2O + NADP+ + 20-OH-hepoxilin A3 in the endoplasmic reticulum. RE3518 (EC 1.14.13.30), encoded by (CYP4F2) or (CYP4F3) or (CYP4F22). PMID 10224163, 2377602, 9837935.
- H2O + (5Z,9E,14Z)-(8xi,11R,12S)-11,12-epoxy-8-hydroxyicosa-5,9,14-trienoate ⇌ (5Z,9E,12S,14Z)-8,11,12-trihydroxyicosa-5,9,14-trienoate in the endoplasmic reticulum. RE3519 (EC 3.3.2.9), encoded by EPHX1. PMID 3942774.
- H2O + (5Z,9E,14Z)-(8xi,11R,12S)-11,12-epoxy-8-hydroxyicosa-5,9,14-trienoate ⇌ (5Z,9E,12S,14Z)-8,11,12-trihydroxyicosa-5,9,14-trienoate in the peroxisome. RE3519 (EC 3.3.2.9), encoded by EPHX2. PMID 3942774.
- 12(S)-HPETE(1-) ⇌ (5Z,9E,14Z)-(8xi,11R,12S)-11,12-epoxy-8-hydroxyicosa-5,9,14-trienoate in the cytosol. RE3520 (EC 1.11.1.9), encoded by GPX4. PMID 10224163, 2377602, 3942774, 9837935.
- O2 + H+ + NADPH + (5Z,9E,14Z)-(8xi,11R,12S)-11,12-epoxy-8-hydroxyicosa-5,9,14-trienoate → H2O + NADP+ + 20-OH-hepoxilin A3 in the cytosol. RE3518 (EC 1.14.13.30), no gene assigned. PMID 10224163, 2377602, 9837935.
- H2O + (5Z,9E,14Z)-(8xi,11R,12S)-11,12-epoxy-8-hydroxyicosa-5,9,14-trienoate ⇌ (5Z,9E,12S,14Z)-8,11,12-trihydroxyicosa-5,9,14-trienoate in the cytosol. RE3519 (EC 3.3.2.9), encoded by EPHX2. PMID 3942774.
- Reduced glutathione + (5Z,9E,14Z)-(8xi,11R,12S)-11,12-epoxy-8-hydroxyicosa-5,9,14-trienoate ⇌ hepoxilin A3-C in the cytosol. RE3521 (EC 2.5.1.18), no gene assigned. PMID 9755286.
- 12(S)-HPETE(1-) ⇌ (5Z,9E,14Z)-(8xi,11R,12S)-11,12-epoxy-8-hydroxyicosa-5,9,14-trienoate in the extracellular space. RE3520 (EC 1.11.1.9), encoded by (GPX5) or (GPX6) or (GPX7) or (GPX3). PMID 10224163, 2377602, 3942774, 9837935.
- 12(S)-HPETE(1-) ⇌ (5Z,9E,14Z)-(8xi,11R,12S)-11,12-epoxy-8-hydroxyicosa-5,9,14-trienoate in the mitochondrion. RE3520 (EC 1.11.1.9), encoded by (GPX1) or (GPX4). PMID 10224163, 2377602, 3942774, 9837935.
- Reduced glutathione + (5Z,9E,14Z)-(8xi,11R,12S)-11,12-epoxy-8-hydroxyicosa-5,9,14-trienoate ⇌ hepoxilin A3-C in the mitochondrion. RE3521 (EC 2.5.1.18), encoded by (GSTZ1) or (MGST1) or (GSTK1). PMID 9755286.
- 12(S)-HPETE(1-) ⇌ (5Z,9E,14Z)-(8xi,11R,12S)-11,12-epoxy-8-hydroxyicosa-5,9,14-trienoate in the nucleus. RE3520 (EC 1.11.1.9), encoded by GPX4. PMID 10224163, 2377602, 3942774, 9837935.
- Reduced glutathione + (5Z,9E,14Z)-(8xi,11R,12S)-11,12-epoxy-8-hydroxyicosa-5,9,14-trienoate ⇌ hepoxilin A3-C in the endoplasmic reticulum. RE3521 (EC 2.5.1.18), encoded by (MGST3) or (MGST2) or (MGST1). PMID 9755286.
- Reduced glutathione + (5Z,9E,14Z)-(8xi,11R,12S)-11,12-epoxy-8-hydroxyicosa-5,9,14-trienoate ⇌ hepoxilin A3-C in the peroxisome. RE3521 (EC 2.5.1.18), encoded by GSTK1. PMID 9755286.
- O2 + H+ + NADPH + 12-hydroxyeicosatetraenoate → H2O + NADP+ + 12,20-DiHETE in the cytosol. RE3522 (EC 1.14.13.30), no gene assigned. PMID 3040745.
- O2 + H+ + NADPH + 12-hydroxyeicosatetraenoate → H2O + NADP+ + 12,20-DiHETE in the endoplasmic reticulum. RE3522 (EC 1.14.13.30), encoded by (CYP4F2) or (CYP4F3) or (CYP4F22). PMID 3040745.
- O2 + 2 5(S)-HETE → 2 leukotriene B4(1-) in the cytosol. RE3525 (EC 1.13.11.31), encoded by ALOX12. PMID 1326548, 7929234.
- O2 + 2 5(S)-HETE → 2 leukotriene B4(1-) in the mitochondrion. RE3525 (EC 1.13.11.31), no gene assigned. PMID 1326548, 7929234.
- O2 + 2 5(S)-HETE → 2 leukotriene B4(1-) in the nucleus. RE3525 (EC 1.13.11.31), no gene assigned. PMID 1326548, 7929234.
- O2 + 2 5(S)-HETE → 2 leukotriene B4(1-) in the endoplasmic reticulum. RE3525 (EC 1.13.11.31), no gene assigned. PMID 1326548, 7929234.
- O2 + 2 5(S)-HETE → 2 leukotriene B4(1-) in the peroxisome. RE3525 (EC 1.13.11.31), no gene assigned. PMID 1326548, 7929234.

Genes: EPHX2, EPHX1, ALOX5, ALOX12, CYP1A1, CYP1A2, CYP2E1, CYP3A4, CYP2C8, CYP2D6, CYP2A6, CYP19A1, CYP2C9, CYP4B1, CYP2B6, CYP3A5, CYP2A7, CYP3A7, CYP2F1, CYP2C18, CYP2J2, CYP4F8, CYP1B1, CYP2A13, CYP4Z1, CYP4X1, CYP2S1, CYP3A43, CYP4F11, CYP4F12, CBR3, CBR1, DHRS4, CYP4F2, CYP4F3, CYP4F22, GPX4, GPX5, GPX6, GPX7, GPX3, GPX1, GSTZ1, MGST1, GSTK1, MGST3, MGST2